A KEGG organism pathway
Organism: Neorhizobium galegae bv. orientalis HAMBI 540 (Prokaryotes > Bacteria > Alphaproteobacteria > Neorhizobium)
The steps and any description are KEGG's general ones. This genome's genes are matched to them by orthology.

Reaction sequence 1
(1) Acetyl-CoA + Oxaloacetate <=> Citrate. Citrate + CoA <=> Acetyl-CoA + H2O + Oxaloacetate (R00351, EC 2.3.3.1). Catalysed by citrate synthase: RG540_CH15910, RG540_CH18490, citA (RG540_CH18500).
(2) Citrate <=> cis-Aconitate. Citrate <=> cis-Aconitate + H2O (R01325, EC 4.2.1.3). Catalysed by aconitate hydratase: RG540_CH37230.
(3) cis-Aconitate <=> Isocitrate. Isocitrate <=> cis-Aconitate + H2O (R01900, EC 4.2.1.3). Catalysed by aconitate hydratase: RG540_CH37230.
(4) Isocitrate => Glyoxylate. Isocitrate <=> Succinate + Glyoxylate (R00479, EC 4.1.3.1). Catalysed by isocitrate/methylisocitrate lyase: RG540_CH02310.
(5) Acetyl-CoA + Glyoxylate <=> (S)-Malate. (S)-Malate + CoA <=> Acetyl-CoA + H2O + Glyoxylate (R00472, EC 2.3.3.9). Catalysed by malate synthase: RG540_CH40940.
(6) (S)-Malate <=> Oxaloacetate. (S)-Malate + NAD+ <=> Oxaloacetate + NADH + H+ (R00342, EC 1.1.1.37). Catalysed by malate dehydrogenase: RG540_CH36730.

Reaction sequence 2
(1) Propanoyl-CoA => (S)-Methylmalonyl-CoA. ATP + Propanoyl-CoA + HCO3- <=> ADP + Orthophosphate + (S)-Methylmalonyl-CoA (R01859, EC 6.4.1.3). Catalysed by propionyl-CoA carboxylase alpha subunit: RG540_CH41560; propionyl-CoA carboxylase beta subunit: RG540_CH41540.
(2) (S)-Methylmalonyl-CoA => (R)-Methylmalonyl-CoA. (R)-Methylmalonyl-CoA <=> (S)-Methylmalonyl-CoA (R02765, EC 5.1.99.1). Catalysed by methylmalonyl-CoA/ethylmalonyl-CoA epimerase: RG540_CH12230.
(3) (R)-Methylmalonyl-CoA <=> Succinyl-CoA (R00833, EC 5.4.99.2). Catalysed by methylmalonyl-CoA mutase: RG540_CH41570.

Further reactions
  Acetyl-CoA => Acetoacetyl-CoA. 2 Acetyl-CoA <=> CoA + Acetoacetyl-CoA (R00238, EC 2.3.1.9). Catalysed by acetyl-CoA C-acetyltransferase: RG540_PA04860, RG540_CH38330, RG540_CH22780, RG540_CH37980.
  Acetoacetyl-CoA => (R)-3-Hydroxybutanoyl-CoA. (R)-3-Hydroxybutanoyl-CoA + NADP+ <=> Acetoacetyl-CoA + NADPH + H+ (R01977, EC 1.1.1.36). Catalysed by acetoacetyl-CoA reductase: RG540_CH37970.
  (2S)-Ethylmalonyl-CoA <=> (2R)-Ethylmalonyl-CoA (R09979, EC 5.1.99.1). Catalysed by methylmalonyl-CoA/ethylmalonyl-CoA epimerase: RG540_CH12230.
  2-Phosphoglycolate => Glycolate. 2-Phosphoglycolate + H2O <=> Glycolate + Orthophosphate (R01334, EC 3.1.3.18). Catalysed by phosphoglycolate phosphatase: RG540_CH19040, RG540_CH16900, RG540_PA06340, RG540_CH04430.
  Glycolate + Oxygen <=> Glyoxylate + Hydrogen peroxide (R00475, EC 1.1.3.15). Catalysed by glycolate dehydrogenase FAD-linked subunit: glcD (RG540_CH03240); glycolate dehydrogenase FAD-binding subunit: glcE (RG540_CH03250); glycolate dehydrogenase iron-sulfur subunit: RG540_CH03260.
  Glycine => L-Serine. 5,10-Methylenetetrahydrofolate + Glycine + H2O <=> Tetrahydrofolate + L-Serine (R00945, EC 2.1.2.1). Catalysed by glycine hydroxymethyltransferase: RG540_CH11270.
  Hydroxypyruvate => D-Glycerate. D-Glycerate + NAD+ <=> Hydroxypyruvate + NADH + H+ (R01388, EC 1.1.1.26, 1.1.1.29, 1.1.1.81). Catalysed by glyoxylate reductase: RG540_CH42900; glycerate dehydrogenase: RG540_CH00930; glyoxylate/hydroxypyruvate reductase: RG540_PA08370, RG540_CH43510.
  Hydroxypyruvate => D-Glycerate. D-Glycerate + NADP+ <=> Hydroxypyruvate + NADPH + H+ (R01392, EC 1.1.1.79, 1.1.1.81). Catalysed by glyoxylate/hydroxypyruvate reductase: RG540_PA08370, RG540_CH43510.
  Glycine => Ammonia. Glycine + Tetrahydrofolate + NAD+ <=> 5,10-Methylenetetrahydrofolate + Ammonia + CO2 + NADH + H+ (R01221, EC 1.4.1.27). Catalysed by glycine cleavage system P protein (glycine dehydrogenase): RG540_CH19160; dihydrolipoyl dehydrogenase: RG540_CH28870, RG540_CH36650, RG540_CH16020; glycine cleavage system T protein (aminomethyltransferase): RG540_CH19140; glycine cleavage system H protein: RG540_CH19150.
  Formate <=> CO2. Formate + NAD+ <=> H+ + CO2 + NADH (R00519, EC 1.17.1.9). Catalysed by formate dehydrogenase major subunit: RG540_CH36470; formate dehydrogenase iron-sulfur subunit: RG540_CH36480; formate dehydrogenase subunit delta: RG540_CH36450; formate dehydrogenase subunit gamma: RG540_CH36490.
  Glycolate <=> Glyoxylate. Glycolate + NADP+ <=> Glyoxylate + NADPH + H+ (R00465, EC 1.1.1.79). Catalysed by glyoxylate/hydroxypyruvate reductase: RG540_PA08370, RG540_CH43510.
  Glycolate => Glyoxylate. Glycolate + Acceptor <=> Glyoxylate + Reduced acceptor (R00476, EC 1.1.99.14). Catalysed by glycolate dehydrogenase FAD-linked subunit: glcD; glycolate dehydrogenase FAD-binding subunit: glcE; glycolate dehydrogenase iron-sulfur subunit: RG540_CH03260.
  Glycolate <=> Glyoxylate. Glycolate + NAD+ <=> Glyoxylate + NADH + H+ (R00717, EC 1.1.1.26, 1.1.1.29). Catalysed by glyoxylate reductase: RG540_CH42900; glycerate dehydrogenase: RG540_CH00930.
  L-Glutamate => L-Glutamine. ATP + L-Glutamate + Ammonia <=> ADP + Orthophosphate + L-Glutamine (R00253, EC 6.3.1.2). Catalysed by glutamine synthetase: RG540_CH09270, RG540_CH18030, RG540_CH02240, RG540_CH27680, RG540_CH22250.
  Hydroxypyruvate <=> 2-Hydroxy-3-oxopropanoate (R01394, EC 5.3.1.22). Catalysed by hydroxypyruvate isomerase: RG540_CH29410, RG540_PA03190.
  D-Glycerate <=> 2-Hydroxy-3-oxopropanoate. D-Glycerate + NAD+ <=> 2-Hydroxy-3-oxopropanoate + NADH + H+ (R01745, EC 1.1.1.60). Catalysed by 2-hydroxy-3-oxopropionate reductase: RG540_PA02790.
  D-Glycerate <=> 2-Hydroxy-3-oxopropanoate. D-Glycerate + NADP+ <=> 2-Hydroxy-3-oxopropanoate + NADPH + H+ (R01747, EC 1.1.1.60). Catalysed by 2-hydroxy-3-oxopropionate reductase: RG540_PA02790.
  D-Glycerate => 2-Phospho-D-glycerate. D-Glycerate + ATP <=> 2-Phospho-D-glycerate + ADP (R08572, EC 2.7.1.165). Catalysed by glycerate 2-kinase: RG540_PA00700.
  Acetate => Acetyl-CoA. ATP + Acetate + CoA <=> AMP + Diphosphate + Acetyl-CoA (R00235, EC 6.2.1.1). Catalysed by acetyl-CoA synthetase: RG540_CH03840, RG540_CH40260.
  4-Hydroxy-2-oxoglutarate <=> Pyruvate + Glyoxylate (R00470, EC 4.1.3.42). Catalysed by 2-dehydro-3-deoxyphosphogluconate aldolase / (4S)-4-hydroxy-2-oxoglutarate aldolase: RG540_CH31810.
  N-Formylderivatives => Formate. N-Formyl-L-glutamate + H2O <=> Formate + L-Glutamate (R00525, EC 3.5.1.68). Catalysed by N-formylglutamate deformylase: RG540_PA03540.
  N-Formylderivatives => Formate. 10-Formyltetrahydrofolate + H2O <=> Formate + Tetrahydrofolate (R00944, EC 3.5.1.10). Catalysed by formyltetrahydrofolate deformylase: RG540_CH39390, RG540_PA06830, RG540_PA15090.
  N-Formylderivatives => Formate. L-Formylkynurenine + H2O <=> Formate + L-Kynurenine (R01959, EC 3.5.1.9). Catalysed by arylformamidase: RG540_CH42140.
  meso-Tartaric acid <=> 2-Hydroxy-3-oxosuccinate. meso-Tartaric acid + NAD+ <=> 2-Hydroxy-3-oxosuccinate + NADH + H+ (R02545, EC 1.1.1.93). Catalysed by tartrate dehydrogenase/decarboxylase / D-malate dehydrogenase: RG540_CH19350, RG540_PA08400.
  (R,R)-Tartaric acid <=> 2-Hydroxy-3-oxosuccinate. (R,R)-Tartaric acid + NAD+ <=> 2-Hydroxy-3-oxosuccinate + NADH + H+ (R06180, EC 1.1.1.93). Catalysed by tartrate dehydrogenase/decarboxylase / D-malate dehydrogenase: RG540_CH19350, RG540_PA08400.

Compounds on the reference map, across all species
Oxygen; CO2; Ammonia; Pyruvate; Acetyl-CoA; L-Glutamate; 2-Oxoglutarate; Hydrogen peroxide; Acetate; Oxaloacetate; Glycine; Succinate; Glyoxylate; Formate; L-Glutamine; L-Serine; Succinyl-CoA; Propanoyl-CoA; Glycerone phosphate; Butanoyl-CoA; (S)-Malate; Citrate; Glycolate; Hydroxypyruvate; 3-Phospho-D-glycerate; Oxalate; D-Glycerate; Glycolaldehyde; Isocitrate; Oxalyl-CoA; Acetoacetyl-CoA; cis-Aconitate; meso-Tartaric acid; 2-Phospho-D-glycerate; (S)-Methylmalonyl-CoA; Formyl-CoA; Crotonoyl-CoA; Pentanoyl-CoA; (R,R)-Tartaric acid; Dihydroxyfumarate; 2-Phosphoglycolate; 4-Hydroxy-2-oxoglutarate; 2-Hydroxy-3-oxopropanoate; D-Ribulose 1,5-bisphosphate; (R)-Methylmalonyl-CoA; Ethylene glycol; Mesaconate; 3-Ethylmalate; 3-Oxalomalate; 3-Propylmalate; Formyl phosphate; 2-Hydroxy-3-oxoadipate; 2-Hydroxy-3-oxosuccinate; trans-2,3-Epoxysuccinate; (R)-3-Hydroxybutanoyl-CoA; L-threo-3-Methylaspartate; L-Malyl-CoA; L-erythro-3-Methylmalyl-CoA; 2-Methylfumaryl-CoA; N-Formylderivatives; (2S)-Ethylmalonyl-CoA; (2S)-Methylsuccinyl-CoA; (2R)-Ethylmalonyl-CoA; D-Ribulose 1-phosphate

Name of this pathway: Glyoxylate and dicarboxylate metabolism - Neorhizobium galegae bv. orientalis HAMBI 540
KEGG pathway ngg00630
Class: Metabolism > Carbohydrate metabolism

Modules complete in this genome
  Glyoxylate cycle (M00012)
  Propanoyl-CoA metabolism, propanoyl-CoA => succinyl-CoA (M00741)
  Glycine cleavage system (M00621)

Related pathways
  Glycolysis / Gluconeogenesis; Citrate cycle (TCA cycle); Pentose phosphate pathway; Ascorbate and aldarate metabolism; Fatty acid degradation; Purine metabolism; Alanine, aspartate and glutamate metabolism; Glycine, serine and threonine metabolism; Pyruvate metabolism; Carbon fixation by Calvin cycle; Vitamin B6 metabolism; Nitrogen metabolism
